Arginine Biosynthesis in Pseudomonas putida KT2440
Subsystem of Pseudomonas putida KT2440 SEED model (ModelSEED/ProjectNotebooks), a genome-scale metabolic model of Pseudomonas putida KT2440. It holds 9 reactions and 12 genes.

- 2-Oxoglutarate + N-Acetylornithine ⇌ L-Glutamate + 2-Acetamido-5-oxopentanoate in the cytosol. N2-Acetyl-L-ornithine:2-oxoglutarate aminotransferase (EC 2.6.1.11), encoded by peg.369.
- Acetyl-CoA + L-Glutamate → CoA + H+ + N-Acetyl-L-glutamate in the cytosol. Acetyl-CoA:L-glutamate N-acetyltransferase (EC 2.3.1.1), encoded by (peg.1335) or (peg.5116).
- L-Glutamate + N-Acetylornithine ⇌ Ornithine + N-Acetyl-L-glutamate in the cytosol. N2-Acetyl-L-ornithine:L-glutamate N-acetyltransferase (EC 2.3.1.35), encoded by peg.1335.
- Ornithine + Carbamoylphosphate → Phosphate + 2 H+ + Citrulline in the cytosol. Carbamoyl-phosphate:L-ornithine carbamoyltransferase (EC 2.1.3.3), encoded by (peg.1070) or (peg.991).
- ATP + L-Aspartate + Citrulline ⇌ PPi + AMP + L-Argininosuccinate in the cytosol. L-Citrulline:L-aspartate ligase (AMP-forming) (EC 6.3.4.5), encoded by peg.1079.
- L-Argininosuccinate ⇌ L-Arginine + Fumarate in the cytosol. N-(L-Argininosuccinate) arginie-lyase (EC 4.3.2.1), encoded by (peg.183) or (peg.721).
- H2O + N-Acetylornithine ⇌ Acetate + Ornithine in the cytosol. N2-Acetyl-L-ornithine amidohydrolase (EC 3.5.1.14), encoded by peg.5117.
- ATP + H+ + N-Acetyl-L-glutamate ⇌ ADP + n-acetylglutamyl-phosphate in the cytosol. ATP:N-acetyl-L-glutamate 5-phosphotransferase (EC 2.7.2.8), encoded by peg.5220.
- NADPH + n-acetylglutamyl-phosphate → NADP + Phosphate + 2-Acetamido-5-oxopentanoate in the cytosol. N-Acetyl-L-glutamate-5-semialdehyde:NADP+ 5-oxidoreductase (EC 1.2.1.38), encoded by (peg.3599) or (peg.428).